One subsystem of KB18 (AGStecher/OMM12-Resource), a genome-scale metabolic model of Acutalibacter muris: 15 reactions and 5 genes.

- Ribose 1-phosphate <-> ribose-5-phosphate in the cytosol. D-Ribose 1,5-phosphomutase (EC 5.4.2.7, 2.7.5.6), encoded by QQR28532_1 or QQR30629_1. MetaNetX MNXR106810.
- beta-D-Glucose + ATP -> H+ + ADP + beta-D-Glucose 6-phosphate in the cytosol. ATP:beta-D-glucose 6-phosphotransferase (EC 2.7.1.1, 2.7.1.2), no gene assigned. KEGG R01600; MetaNetX MNXR107081.
- Glucose-1-phosphate <-> beta-D-Glucose 6-phosphate in the cytosol. alpha-D-glucose 1,6-phosphomutase (EC 5.4.2.2, 2.7.5.1), encoded by QQR28532_1.
- alpha-D-Hexose 1-phosphate <-> alpha-D-Hexose 6-phosphate in the cytosol. alpha-D-Hexose 1-phosphate 1,6-phosphomutase (EC 5.4.2.2, 2.7.5.1), encoded by QQR28532_1. KEGG R03319; MetaNetX MNXR108091.
- Phosphate + Starch -> Glucose-1-phosphate + Amylose in the cytosol. 1,4-alpha-D-Glucan:orthophosphate alpha-D-glucosyltransferase (EC 2.4.1.1), encoded by QQR28931_1 or QQR31011_1.
- Glucose-1-phosphate <-> D-glucose-6-phosphate in the cytosol. alpha-D-Glucose 1-phosphate 1,6-phosphomutase (EC 5.4.2.2, 2.7.5.1), encoded by QQR28532_1. KEGG R08639; MetaNetX MNXR102548.
- Phosphate + branching glycogen <-> Glucose-1-phosphate + glycogen(n-1)branch in the cytosol. glycogen phosphorylase (EC 2.4.1.1), encoded by QQR28931_1 or QQR31011_1.
- Maltose + Amylotriose <-> D-Glucose + Maltotetraose in the cytosol. Amylomaltase (maltotriose) (EC 2.4.1.25, 2.4.1.3), encoded by QQR32090_1. MetaNetX MNXR95800.
- D-Glucose + ATP -> H+ + ADP + D-glucose-6-phosphate in the cytosol. ATP:D-glucose 6-phosphotransferase (EC 2.7.1.1, 2.7.1.2), no gene assigned. KEGG R00299; MetaNetX MNXR100612.
- Maltose + Maltotetraose <-> D-Glucose + Maltopentaose in the cytosol. Amylomaltase (maltotetraose) (EC 2.4.1.25, 2.4.1.3), encoded by QQR32090_1. MetaNetX MNXR95801.
- Maltose + Maltopentaose <-> D-Glucose + Maltohexaose in the cytosol. Amylomaltase (maltopentaose) (EC 2.4.1.25, 2.4.1.3), encoded by QQR32090_1. MetaNetX MNXR95802.
- Maltose + Maltohexaose <-> D-Glucose + Maltoheptaose in the cytosol. Amylomaltase (maltohexaose) (EC 2.4.1.25, 2.4.1.3), encoded by QQR32090_1. MetaNetX MNXR95803.
- Ribose 1-phosphate <-> alpha-D-Ribose 5-phosphate in the cytosol. D-Ribose 1,5-phosphomutase (EC 5.4.2.7, 2.7.5.6), encoded by QQR28532_1 or QQR30629_1.
- ATP + ALPHA-D-GLUCOSE -> H+ + ADP + 6-O-phosphonato-alpha-D-glucopyranose in the cytosol. ATP:alpha-D-glucose 6-phosphotransferase (EC 2.7.1.1, 2.7.1.2), no gene assigned.
- Phosphate + Dextrin -> Glucose-1-phosphate + Amylose in the cytosol. R06185 (EC 2.4.1.1), encoded by QQR28931_1 or QQR31011_1.

Genes: QQR28532_1, QQR30629_1, QQR28931_1, QQR31011_1, QQR32090_1

Subsystem: glycogen degradation II